Ubiquinone and other terpenoid-quinone biosynthesis - Aeromonas sp. 1805
KEGG pathway aerz00130
Organism: Aeromonas sp. 1805 (Prokaryotes > Bacteria > other Gammaproteobacteria > Aeromonas)
The steps and any description are KEGG's general ones. This genome's genes are matched to them by orthology.
Class: Metabolism > Metabolism of cofactors and vitamins

Ubiquinone (UQ), also called coenzyme Q, and plastoquinone (PQ) are electron carriers in oxidative phosphorylation and photosynthesis, respectively. The quinoid nucleus of ubiquinone is derived from the shikimate pathway; 4-hydroxybenzoate is directly formed from chorismate in bacteria, while it can be formed from either chorismate or tyrosine in yeast. The following biosynthesis of terpenoid moiety involves reactions of prenylation, decarboxylation, and three hydroxylations alternating with three methylations. The order of these reactions are somewhat different between bacteria and yeast. Phylloquinone (vitamin K1), menaquinone (vitamin K2), and tocopherol (vitamin E) are fat-soluble vitamins. Phylloquinone is a compound present in all photosynthetic plants serving as a cofactor for photosystem I-mediated electron transport. Menaquinone is an obligatory component of the electron-transfer pathway in bacteria.

Ubiquinone biosynthesis, prokaryotes, chorismate (+ polyprenyl-PP) => ubiquinol (module M00117, complete in this genome):
Step 1: Chorismate <=> 4-Hydroxybenzoate. 4-Hydroxybenzoate + Pyruvate <=> Chorismate (R01302, EC 4.1.3.40). Catalysed by chorismate lyase: E5E96_08110.
Step 2: 4-Hydroxybenzoate + all-trans-Polyprenyl diphosphate => 4-Hydroxy-3-polyprenylbenzoate. all-trans-Polyprenyl diphosphate + 4-Hydroxybenzoate <=> 4-Hydroxy-3-polyprenylbenzoate + Diphosphate (R05000, EC 2.5.1.39). Catalysed by 4-hydroxybenzoate polyprenyltransferase: E5E96_08115.
Step 3: 4-Hydroxy-3-polyprenylbenzoate => 2-Polyprenylphenol. 2-Polyprenylphenol + CO2 <=> 4-Hydroxy-3-polyprenylbenzoate (R04985, EC 4.1.1.98). Catalysed by 4-hydroxy-3-polyprenylbenzoate decarboxylase: ubiD (E5E96_07700); flavin prenyltransferase: E5E96_03230.
Step 4: 2-Polyprenylphenol => 2-Polyprenyl-6-hydroxyphenol. 2-Polyprenylphenol + NADPH + H+ + Oxygen <=> 2-Polyprenyl-6-hydroxyphenol + NADP+ + H2O (R08768, EC 1.14.13.240). Catalysed by 2-polyprenylphenol 6-hydroxylase: E5E96_16215.
Step 5: 2-Polyprenyl-6-hydroxyphenol => 2-Polyprenyl-6-methoxyphenol. 2-Polyprenyl-6-hydroxyphenol + S-Adenosyl-L-methionine <=> 2-Polyprenyl-6-methoxyphenol + S-Adenosyl-L-homocysteine (R08769, EC 2.1.1.222). Catalysed by 2-polyprenyl-6-hydroxyphenyl methylase / 3-demethylubiquinone-9 3-methyltransferase: ubiG (E5E96_18275).
Step 6: 2-Polyprenyl-6-methoxyphenol => 2-Methoxy-6-all-trans-polyprenyl-1,4-benzoquinol. 2-Polyprenyl-6-methoxyphenol + Oxygen <=> 2-Methoxy-6-all-trans-polyprenyl-1,4-benzoquinol + H2O (R12658, EC 1.14.13.-). Catalysed by 2-octaprenyl-6-methoxyphenol hydroxylase: ubiH (E5E96_16210).
Step 7: 2-Methoxy-6-all-trans-polyprenyl-1,4-benzoquinol => 5-Methoxy-2-methyl-3-(all-trans-polyprenyl)benzene-1,4-diol. S-Adenosyl-L-methionine + 2-Methoxy-6-all-trans-polyprenyl-1,4-benzoquinol <=> S-Adenosyl-L-homocysteine + 5-Methoxy-2-methyl-3-(all-trans-polyprenyl)benzene-1,4-diol (R09737, EC 2.1.1.201). Catalysed by demethylmenaquinone methyltransferase / 2-methoxy-6-polyprenyl-1,4-benzoquinol methylase: ubiE (E5E96_07610).
Step 8: 5-Methoxy-2-methyl-3-(all-trans-polyprenyl)benzene-1,4-diol => 3-Demethylubiquinol. 5-Methoxy-2-methyl-3-(all-trans-polyprenyl)benzene-1,4-diol + Reduced acceptor + Oxygen <=> 3-Demethylubiquinol + Acceptor + H2O (R12067, EC 1.14.99.60). Catalysed by 3-demethoxyubiquinol 3-hydroxylase: ubiF (E5E96_01725).
Step 9: 3-Demethylubiquinol => Ubiquinol. S-Adenosyl-L-methionine + 3-Demethylubiquinol <=> S-Adenosyl-L-homocysteine + Ubiquinol (R12657, EC 2.1.1.64). Catalysed by 2-polyprenyl-6-hydroxyphenyl methylase / 3-demethylubiquinone-9 3-methyltransferase: ubiG.

Ubiquinone biosynthesis, O2-independent, prokaryotes, chorismate (+ polyprenyl-PP) => ubiquinol (module M00989, complete in this genome):
Step 1: Chorismate <=> 4-Hydroxybenzoate. Reaction R01302 (E5E96_08110), as in step 1 of module M00117.
Step 2: 4-Hydroxybenzoate + all-trans-Polyprenyl diphosphate => 4-Hydroxy-3-polyprenylbenzoate. Reaction R05000 (E5E96_08115), as in step 2 of module M00117.
Step 3: 4-Hydroxy-3-polyprenylbenzoate => 2-Polyprenylphenol. Reaction R04985 (ubiD, E5E96_03230), as in step 3 of module M00117.
Step 4: 2-Polyprenylphenol => 2-Polyprenyl-6-hydroxyphenol. 2-Polyprenylphenol + Prephenate + Acceptor <=> 2-Polyprenyl-6-hydroxyphenol + Phenylpyruvate + CO2 + Reduced acceptor (R13439, EC 1.97.1.15). Catalysed by 2-(all-trans-polyprenyl)phenol 6-hydroxylase (prephenate) UbiU: E5E96_16340; 2-(all-trans-polyprenyl)phenol 6-hydroxylase (prephenate) UbiV: E5E96_16335.
Step 5: 2-Polyprenyl-6-hydroxyphenol => 2-Polyprenyl-6-methoxyphenol. Reaction R08769 (ubiG), as in step 5 of module M00117.
Step 6: 2-Polyprenyl-6-methoxyphenol => 2-Methoxy-6-all-trans-polyprenyl-1,4-benzoquinol. 2-Polyprenyl-6-methoxyphenol + Prephenate + Acceptor <=> 2-Methoxy-6-all-trans-polyprenyl-1,4-benzoquinol + Phenylpyruvate + CO2 + Reduced acceptor (R13440, EC 1.97.1.15). Catalysed by 2-(all-trans-polyprenyl)phenol 6-hydroxylase (prephenate) UbiU: E5E96_16340; 2-(all-trans-polyprenyl)phenol 6-hydroxylase (prephenate) UbiV: E5E96_16335.
Step 7: 2-Methoxy-6-all-trans-polyprenyl-1,4-benzoquinol => 5-Methoxy-2-methyl-3-(all-trans-polyprenyl)benzene-1,4-diol. Reaction R09737 (ubiE), as in step 7 of module M00117.
Step 8: 5-Methoxy-2-methyl-3-(all-trans-polyprenyl)benzene-1,4-diol => 3-Demethylubiquinol. 5-Methoxy-2-methyl-3-(all-trans-polyprenyl)benzene-1,4-diol + Prephenate + Acceptor <=> 3-Demethylubiquinol + Phenylpyruvate + CO2 + Reduced acceptor (R13441, EC 1.97.1.15). Catalysed by 2-(all-trans-polyprenyl)phenol 6-hydroxylase (prephenate) UbiU: E5E96_16340; 2-(all-trans-polyprenyl)phenol 6-hydroxylase (prephenate) UbiV: E5E96_16335.
Step 9: 3-Demethylubiquinol => Ubiquinol. Reaction R12657 (ubiG), as in step 9 of module M00117.

Menaquinone biosynthesis, chorismate (+ polyprenyl-PP) => menaquinol (module M00116, partly present):
Step 1: Chorismate <=> Isochorismate (R01717, EC 5.4.4.2). Catalysed by isochorismate synthase: E5E96_20095; menaquinone-specific isochorismate synthase: E5E96_09920.
Step 2: Isochorismate => 2-Succinyl-5-enolpyruvyl-6-hydroxy-3-cyclohexene-1-carboxylate. Reaction R08165. No gene is listed for this step.
Step 3: 2-Succinyl-5-enolpyruvyl-6-hydroxy-3-cyclohexene-1-carboxylate => (1R,6R)-6-Hydroxy-2-succinylcyclohexa-2,4-diene-1-carboxylate. 2-Succinyl-5-enolpyruvyl-6-hydroxy-3-cyclohexene-1-carboxylate <=> (1R,6R)-6-Hydroxy-2-succinylcyclohexa-2,4-diene-1-carboxylate + Pyruvate (R08166, EC 4.2.99.20). Catalysed by 2-succinyl-6-hydroxy-2,4-cyclohexadiene-1-carboxylate synthase: menH (E5E96_09910).
Step 4: (1R,6R)-6-Hydroxy-2-succinylcyclohexa-2,4-diene-1-carboxylate => 2-Succinylbenzoate. Reaction R04031. No gene is listed for this step.
Step 5: 2-Succinylbenzoate => 2-Succinylbenzoyl-CoA. ATP + 2-Succinylbenzoate + CoA <=> AMP + Diphosphate + 2-Succinylbenzoyl-CoA (R04030, EC 6.2.1.26). Catalysed by o-succinylbenzoate---CoA ligase: E5E96_09895.
Step 6: 2-Succinylbenzoyl-CoA <=> 1,4-Dihydroxy-2-naphthoyl-CoA. 2-Succinylbenzoyl-CoA <=> 1,4-Dihydroxy-2-naphthoyl-CoA + H2O (R07263, EC 4.1.3.36). Catalysed by naphthoate synthase: menB (E5E96_09905).
Step 7: 1,4-Dihydroxy-2-naphthoyl-CoA => 1,4-Dihydroxy-2-naphthoate. 1,4-Dihydroxy-2-naphthoyl-CoA + H2O <=> 1,4-Dihydroxy-2-naphthoate + CoA (R07262, EC 3.1.2.28). Catalysed by 1,4-dihydroxy-2-naphthoyl-CoA hydrolase: E5E96_21170.
Step 8: 1,4-Dihydroxy-2-naphthoate + all-trans-Polyprenyl diphosphate => Demethylmenaquinol. all-trans-Polyprenyl diphosphate + 1,4-Dihydroxy-2-naphthoate <=> Demethylmenaquinol + Diphosphate + CO2 (R10757, EC 2.5.1.74). Catalysed by 1,4-dihydroxy-2-naphthoate polyprenyltransferase: E5E96_09925.
Step 9: Demethylmenaquinol => Menaquinol. Demethylmenaquinol + S-Adenosyl-L-methionine <=> Menaquinol + S-Adenosyl-L-homocysteine (R09736, EC 2.1.1.163). Catalysed by demethylmenaquinone methyltransferase / 2-methoxy-6-polyprenyl-1,4-benzoquinol methylase: ubiE.

Further reactions:
Links 2-Polyprenyl-3-methyl-6-methoxy-1,4-benzoquinone and 2-Polyprenyl-3-methyl-5-hydroxy-6-methoxy-1,4-benzoquinone. 2-Polyprenyl-3-methyl-6-methoxy-1,4-benzoquinone + Reduced acceptor + Oxygen <=> 2-Polyprenyl-3-methyl-5-hydroxy-6-methoxy-1,4-benzoquinone + Acceptor + H2O (R08775, EC 1.14.13.-). Catalysed by 3-demethoxyubiquinol 3-hydroxylase: ubiF.
3-(4-Hydroxyphenyl)pyruvate => Homogentisate. 3-(4-Hydroxyphenyl)pyruvate + Oxygen <=> Homogentisate + CO2 (R02521, EC 1.13.11.27). Catalysed by 4-hydroxyphenylpyruvate dioxygenase: hppD (E5E96_21250).
2-Polyprenyl-6-methoxyphenol + Oxygen <=> 2-Polyprenyl-6-methoxy-1,4-benzoquinone + H2O (R08773, EC 1.14.13.-). Catalysed by 2-octaprenyl-6-methoxyphenol hydroxylase: ubiH.
2-Polyprenyl-6-methoxy-1,4-benzoquinone + S-Adenosyl-L-methionine <=> 2-Polyprenyl-3-methyl-6-methoxy-1,4-benzoquinone + S-Adenosyl-L-homocysteine (R08774). Catalysed by demethylmenaquinone methyltransferase / 2-methoxy-6-polyprenyl-1,4-benzoquinol methylase: ubiE.

Other genes on the map:
E5E96_16345: SCP2 domain-containing protein [K24843]

Modules complete in this genome:
Ubiquinone biosynthesis, prokaryotes, chorismate (+ polyprenyl-PP) => ubiquinol (M00117)
Ubiquinone biosynthesis, O2-independent, prokaryotes, chorismate (+ polyprenyl-PP) => ubiquinol (M00989)
